One subsystem of AGORA2 Escherichia coli KTE139, a genome-scale metabolic model of Escherichia coli KTE139, version 2.01: 22 reactions and 44 genes.

reaction | equation | compartment | EC | gene rule | PMID
2-Hydroxy-3-oxoadipate glyoxylate-lyase (carboxylating) | 2-Hydroxy-3-oxoadipate + Carbon dioxide <-> 2-Oxoglutarate + glyoxylate + proton | cytosol | - | WK3_RS11215 | -
glyoxalate carboligase | 2 glyoxylate + proton -> 2-Hydroxy-3-oxopropanoate + Carbon dioxide | cytosol | 4.1.1.47 | WP_001295838.1 or WK3_RS19740 | -
hydroxypyruvate isomerase | 3-hydroxypyruvate <-> 2-Hydroxy-3-oxopropanoate | cytosol | 5.3.1.22 | WP_000943566.1 or WK3_RS09310 or WK3_RS19735 | -
tartronate semialdehyde reductase irreversible | 2-Hydroxy-3-oxopropanoate + proton + Nicotinamide adenine dinucleotide - reduced -> D-glycerate + Nicotinamide adenine dinucleotide | cytosol | - | (WK3_RS07220 or WK3_RS19730 or WP_001350452.1 or WP_001545836.1 or WK3_RS24730 or WP_001545837.1) or (WK3_RS19730 or WP_001350452.1 or WK3_RS07220 or WP_001545837.1 or WP_001545836.1 or WK3_RS24730) | -
Glycerate Kinase | ATP + D-glycerate -> D-Glycerate 2-phosphate + ADP + proton | cytosol | 2.7.1.165, 2.7.1.31 | WP_001296097.1 or WK3_RS14495 or WK3_RS10585 | -
tartronate semialdehyde reductase, NADP | 2-Hydroxy-3-oxopropanoate + proton + Nicotinamide adenine dinucleotide phosphate - reduced <-> D-glycerate + Nicotinamide adenine dinucleotide phosphate | cytosol | 1.1.1.60 | (WK3_RS07220 or WK3_RS19730 or WP_001350452.1 or WP_001545836.1 or WK3_RS24730 or WP_001545837.1) or (WP_001545837.1 or WP_001545836.1 or WK3_RS24730 or WK3_RS19730 or WP_001350452.1 or WK3_RS07220) | -
Glyoxylate Oxidase | glyoxylate + Water + Nicotinamide adenine dinucleotide -> 2 proton + Nicotinamide adenine dinucleotide - reduced + oxalate(2-) | cytosol | - | WP_000153502.1 or WP_000183978.1 or WP_000115931.1 | -
Glyoxylate:NADP+ oxidoreductase (CoA-oxalylating) | Coenzyme A + glyoxylate + Nicotinamide adenine dinucleotide phosphate <-> Nicotinamide adenine dinucleotide phosphate - reduced + oxalyl-CoA | cytosol | - | WP_071550312.1 | -
Glyoxylate synthase, reversible | Coenzyme A + proton + L-malate <-> Acetyl-CoA + glyoxylate + Water | cytosol | 2.3.3.9 | 1169389.3.3064_45.peg or 1169389.3.4171_44.peg | -
Formate Dehydrogenase | Formate + Nicotinamide adenine dinucleotide -> Carbon dioxide + Nicotinamide adenine dinucleotide - reduced | cytosol | 1.2.1.2 | WK3_RS15010 or (WK3_RS15025 or WK3_RS15020) or WK3_RS15015 or WK3_RS14935 or (WK3_RS03250 or WK3_RS03255) or WK3_RS03265 or WK3_RS03260 or WK3_RS03245 | -
Formamide hydro-lyase | Formamide <-> hydrogen cyanide + Water | cytosol | - | WK3_RS18545 or WP_012896752.1 | -
Glycolaldehyde dehydrogenase | glycolaldehyde + Water + Nicotinamide adenine dinucleotide <-> glycolate + 2 proton + Nicotinamide adenine dinucleotide - reduced | cytosol | 1.2.1.21 | WK3_RS15230 | -
Glycolate oxidase | glycolate + O2 -> glyoxylate + Hydrogen peroxide | cytosol | 1.1.3.15 | unknown gene and WK3_RS07995 | -
Glycolate oxidase | glycolate + Ubiquinone-8 -> glyoxylate + Ubiquinol-8 | cytosol | 1.1.3.15 | WK3_RS08000 and WK3_RS08005 and WK3_RS07995 | -
Glycolate oxidase | glycolate + Menaquinone 8 -> glyoxylate + Menaquinol 8 | cytosol | 1.1.3.15 | WK3_RS08005 and WK3_RS07995 and WK3_RS08000 | -
Glycolate oxidase | 2-Demethylmenaquinone 8 + glycolate -> 2-Demethylmenaquinol 8 + glyoxylate | cytosol | 1.1.3.15 | WK3_RS07995 and WK3_RS08005 and WK3_RS08000 | -
lacaldehyde reductase (S-propane-1,2-diol forming) | proton + (S)-lactaldehyde + Nicotinamide adenine dinucleotide - reduced <-> (S)-propane-1,2-diol + Nicotinamide adenine dinucleotide | cytosol | 1.1.1.77 | (WK3_RS09020 or WP_001546089.1) or (WK3_RS09020 or WP_001546089.1) | -
Phosphoglycolate Phosphatase | 2-phosphonatoglycolate(3-) + Water -> glycolate + hydrogenphosphate | cytosol | 3.1.3.18 | WP_001031711.1 or WK3_RS05990 | -
(R,R)-tartrate carboxy-lyase (D-glycerate-forming), irreversible | proton + L-tartrate -> Carbon dioxide + D-glycerate | cytosol | - | WK3_RS0123315 and WK3_RS0123315 | -
L(+)-tartrate dehydratase | L-tartrate -> Water + Oxaloacetate | cytosol | 4.2.1.32 | WK3_RS07495 or WK3_RS07500 | -
tartrate dehydrogenase | Nicotinamide adenine dinucleotide + L-tartrate <-> proton + Nicotinamide adenine dinucleotide - reduced + Oxaloglycolate | cytosol | 1.1.1.93 | (WK3_RS0123315 and WK3_RS0123315) or WK3_RS0123315 | -
meso-Tartaric acid:NAD+ oxidoreductase | Nicotinamide adenine dinucleotide + meso-Tartrate <-> proton + Nicotinamide adenine dinucleotide - reduced + Oxaloglycolate | cytosol | 1.1.1.93 | (WK3_RS0123315 and WK3_RS0123315) or WK3_RS0123315 | -

Genes: WK3_RS11215, WK3_RS15010, WK3_RS15025, WK3_RS15020, WK3_RS15015, WK3_RS14935, WK3_RS03250, WK3_RS03255, WK3_RS03265, WK3_RS03260, WK3_RS03245, WK3_RS18545, WP_012896752.1, WK3_RS15230, WP_001295838.1, WK3_RS19740, WP_000153502.1, WP_000183978.1, WP_000115931.1, WP_071550312.1, 1169389.3.3064_45.peg, 1169389.3.4171_44.peg, WP_001296097.1, WK3_RS14495, WK3_RS10585, WK3_RS07995, WK3_RS08000, WK3_RS08005, WP_000943566.1, WK3_RS09310, WK3_RS19735, WK3_RS09020, WP_001546089.1, WP_001031711.1, WK3_RS05990, WK3_RS0123315, WK3_RS07495, WK3_RS07500, WK3_RS07220, WK3_RS19730, WP_001350452.1, WP_001545836.1, WK3_RS24730, WP_001545837.1

Subsystem: Glyoxylate and dicarboxylate metabolism